Results_151006_Aerobic_0.25_iMM904_NADcorrected_1127_FTHFLm_Rintala_Aerobic_g_m_n_c (tlawrence3/Tasmanian-Devil): Transport, extracellular
Organism: Saccharomyces cerevisiae S288C
45 reactions and 32 genes.
The model file names no subsystems; reactions are grouped by the subsystem or pathway that their identifiers have in BiGG, VMH, KEGG or MetaCyc, so a group may be only a fragment of its pathway.

reaction | equation | compartment | EC | gene rule | PMID
2 hydroxybutyrate cotransport with proton | 2_Hydroxybutyrate [extracellular space] <-> 2_Hydroxybutyrate [cytosol] | several | - | - | -
2 Methylbutanal transport  extracellular | 2_methylbutyraldehyde [cytosol] <-> 2_methylbutyraldehyde [extracellular space] | several | - | - | -
2 methyl 1 butanol transport  extracellular | 2 methyl 1 butanol [cytosol] <-> 2 methyl 1 butanol [extracellular space] | several | - | - | -
2 methylpropanal transport  extracellular | 2_methylpropanal [cytosol] <-> 2_methylpropanal [extracellular space] | several | - | - | -
2 phenylethanol reversible transport | 2_phenylethanol [extracellular space] <-> 2_phenylethanol [cytosol] | several | - | - | -
2 Isopropylmalate transport  diffusion | 3 Carboxy 3 hydroxy 4 methylpentanoate [cytosol] <-> 3 Carboxy 3 hydroxy 4 methylpentanoate [extracellular space] | several | - | - | -
3mop reversible trasport | S 3 Methyl 2 oxopentanoate [extracellular space] <-> S 3 Methyl 2 oxopentanoate [cytosol] | several | - | - | -
4 aminobutyrate reversible transport in via proton symport | 4_Aminobutanoate [extracellular space] <-> 4_Aminobutanoate [cytosol] | several | - | PUT4 [YOR348C] or UGA4 [YDL210W] | -
Acetaldehyde reversible transport | Acetaldehyde [extracellular space] <-> Acetaldehyde [cytosol] | several | - | - | -
Acetate transporter | Acetate [extracellular space] <-> Acetate [cytosol] | several | - | ADY2 [YCR010C] | -
L alanine reversible transport via proton symport | L_Alanine [extracellular space] <-> L_Alanine [cytosol] | several | - | GAP1 [YKR039W] or DIP5 [YPL265W] or AGP1 [YCL025C] or TAT2 [YOL020W] or PUT4 [YOR348C] | -
Citrate reversible transport via symport | Citrate [extracellular space] <-> Citrate [cytosol] | several | - | - | -
CO2 transporter via diffusion | CO2 [extracellular space] <-> CO2 [cytosol] | several | - | - | -
DTTP reversible uniport | dTTP [extracellular space] <-> dTMP [cytosol] | several | - | - | -
D lactate transport via proton symport | D_Lactate [extracellular space] <-> D_Lactate [cytosol] | several | - | JEN1 [YKL217W] | -
Ethanol reversible transport | Ethanol [extracellular space] <-> Ethanol [cytosol] | several | - | - | -
Formate transport via diffusion | Formate [extracellular space] <-> Formate [cytosol] | several | - | - | -
D glucosamine 6 phosphate reversible uniport | D Glucosamine 6 phosphate [extracellular space] <-> D Glucosamine 6 phosphate [cytosol] | several | - | - | -
Glycoaldehydye reversible transport | Glycolaldehyde [extracellular space] <-> Glycolaldehyde [cytosol] | several | - | - | -
Glucose transport  uniport | D_Glucose [extracellular space] -> D_Glucose [cytosol] | several | - | HXT4 [YHR092C] or GAL2 [YLR081W] or HXT11 [YOL156W] or STL1 [YDR536W] or HXT1 [YHR094C] or HXT13 [YEL069C] or HXT15 [YDL245C] or HXT16 [YJR158W] or HXT10 [YFL011W] or HXT17 [YNR072W] or HXT2 [YMR011W] or HXT3 [YDR345C] or HXT5 [YHR096C] or HXT6 [YDR343C] or HXT7 [YDR342C] or HXT8 [YJL214W] or HXT9 [YJL219W] | -
Glyoxylate transport | Glyoxylate [cytosol] <-> Glyoxylate [extracellular space] | several | - | - | -
Glycerol transport via channel | Glycerol [cytosol] <-> Glycerol [extracellular space] | several | - | FPS1 [YLL043W] | -
Glycine reversible transport via proton symport | Glycine [extracellular space] <-> Glycine [cytosol] | several | - | GAP1 [YKR039W] or TAT2 [YOL020W] or DIP5 [YPL265W] or PUT4 [YOR348C] | -
Hypoxanthine reversible transport via proton symport | Hypoxanthine [extracellular space] <-> Hypoxanthine [cytosol] | several | - | - | -
Isobutyl alcohol transport  extracellular | isobutyl_alcohol [cytosol] <-> isobutyl_alcohol [extracellular space] | several | - | - | -
Tryptophol transport  extracellular | Indole 3 ethanol [cytosol] <-> Indole 3 ethanol [extracellular space] | several | - | - | -
L lysine reversible transport via proton symport | L_Lysine [extracellular space] <-> L_Lysine [cytosol] | several | - | LYP1 [YNL268W] or GAP1 [YKR039W] | -
L lactate reversible transport via proton symport | L_Lactate [extracellular space] <-> L_Lactate [cytosol] | several | - | JEN1 [YKL217W] | -
NADP transporter | Nicotinamide adenine dinucleotide phosphate [cytosol] <-> Nicotinamide adenine dinucleotide phosphate [extracellular space] | several | - | - | -
Oxaloacetate transport | Oxaloacetate [cytosol] <-> Oxaloacetate [extracellular space] | several | 5.3.2.2 | - | -
Orntithine reversible transport in via proton symport | Ornithine [extracellular space] <-> Ornithine [cytosol] | several | - | GAP1 [YKR039W] or CAN1 [YEL063C] | -
Phenylacetaldehyde transport  extracellular | Phenylacetaldehyde [cytosol] <-> Phenylacetaldehyde [extracellular space] | several | - | - | -
PAP reversible uniport | Adenosine 3 5 bisphosphate [extracellular space] <-> Adenosine 3 5 bisphosphate [cytosol] | several | - | - | -
Pantothenate reversible transport via proton symport | R Pantothenate [extracellular space] <-> R Pantothenate [cytosol] | several | - | FEN2 [YCR028C] | -
L proline reversible transport via proton symport | L_Proline [extracellular space] <-> L_Proline [cytosol] | several | - | GAP1 [YKR039W] or PUT4 [YOR348C] | -
D sorbitol transport via passive diffusion | D_Sorbitol [extracellular space] <-> D_Sorbitol [cytosol] | several | - | - | -
Succinate transport via proton symport | Succinate [extracellular space] <-> Succinate [cytosol] | several | - | - | -
Thiamine transport in via proton symport | Thiamin [extracellular space] -> Thiamin [cytosol] | several | - | THI7 [YLR237W] or NRT1 [YOR071C] or THI72 [YOR192C] | -
Thymine reversible transport via proton antiport | Thymine [cytosol] <-> Thymine [extracellular space] | several | - | - | -
Fatty acid transport | tetradecanoate n C140 [extracellular space] <-> tetradecanoate n C140 [cytosol] | several | - | - | -
Xanthine reversible transport | Xanthine [extracellular space] <-> Xanthine [cytosol] | several | - | - | -
Alpha ketoglutaratemalate transporter | 2_Oxoglutarate [cytosol] + L_Malate [extracellular space] <-> 2_Oxoglutarate [extracellular space] + L_Malate [cytosol] | several | - | - | -
2 oxoglutarate reversible transport via symport | 2_Oxoglutarate [extracellular space] <-> 2_Oxoglutarate [cytosol] | several | - | - | -
Pyruvate exchange  diffusion | Pyruvate [cytosol] -> Pyruvate [extracellular space] | several | - | - | -
Pyruvate transport in via proton symport | Pyruvate [extracellular space] -> Pyruvate [cytosol] | several | - | JEN1 [YKL217W] | -